SRR9206510.asm1 (Gibbons-Lab/2021_microbiome_course_data): Alginate biosynthesis
Organism: an organism or community that the file does not name
4 reactions and 2 genes.
The model file names no subsystems; reactions are grouped by the subsystem or pathway that their identifiers have in BiGG, VMH, KEGG or MetaCyc, so a group may be only a fragment of its pathway.

reaction | equation | compartment | EC | gene rule | PMID
GDPMANNDH: GDP mannose 6 dehydrogenase | GDP-D-mannose + H2O + 2 Nicotinamide adenine dinucleotide => GDP D mannuronate + 3 H+ + 2 Nicotinamide adenine dinucleotide - reduced | cytosol | - | k141_136_47 | -
PALGSKT: Prealginate biosynthesis from KT2440 | 5 GDP D mannuronate [cytosol] + H2O [cytosol] => 5 GDP [cytosol] + 5 H+ [periplasm] + Prealginate KT2440 beta 1 4 linked copolymers of beta D mannuronic acid 5 units [periplasm] | several | - | - | -
ALGAC5: O Acetylation of Alginate  5 units   acetyl coa dependent | 5 Acetyl-CoA [cytosol] + Prealginate KT2440 beta 1 4 linked copolymers of beta D mannuronic acid 5 units [periplasm] => Alginate 5 units of D mannuronate completelly acetylated [periplasm] + 5 Coenzyme A [cytosol] | several | - | k141_13_9 | -
ALGSex6: Alginate secretion  AlgE dependent | Alginate 5 units of D mannuronate completelly acetylated [periplasm] => Alginate 5 units of D mannuronate completelly acetylated [extracellular space] | several | - | - | -

Genes: k141_13_9, k141_136_47